Methionine and cysteine metabolism in Escherichia coli IAI1
Subsystem of AGORA2 Escherichia coli IAI1, a genome-scale metabolic model of Escherichia coli IAI1, version 2.01. It holds 32 reactions and 40 genes.

reaction | equation | compartment | EC | gene rule | PMID
homoserine O-succinyltransferase | L-homoserine + Succinyl-CoA → Coenzyme A + O-Succinyl-L-homoserine | cytosol | 2.3.1.46 | 585034.5.4106.peg | -
O-succinylhomoserine lyase reversible | L-cysteine + O-Succinyl-L-homoserine ⇌ L-cystathionine + proton + Succinate | cytosol | 4.2.99.9 | ECIAI1_RS20665 or WP_001352864.1 | -
cystathionine b-lyase | L-cystathionine + Water → L-homocysteine + Ammonium + Pyruvate | cytosol | 4.4.1.8 | 585034.5.3093_18.peg | -
Adenosylhomocysteinase | S-Adenosyl-L-homocysteine + Water ⇌ Adenosine + L-homocysteine | cytosol | 3.3.1.1 | WP_001007142.1 | -
Cystathionine Beta-Synthase | L-homocysteine + L-serine → L-cystathionine + Water | cytosol | 4.2.1.22 | 585034.5.2435_5.peg or 585034.5.2441_7.peg | -
Methionine Synthase | 5-Methyltetrahydrofolate + L-homocysteine → proton + L-methionine + 5,6,7,8-Tetrahydrofolate | cytosol | 2.1.1.13 | 585034.5.4114.peg | -
Methionine Adenosyltransferase | ATP + Water + L-methionine → S-Adenosyl-L-methionine + hydrogenphosphate + Diphosphate | cytosol | 2.5.1.6 | ECIAI1_RS24030 or ECIAI1_RS15385 | -
Methyltransferase | 5 Methyltetrahydropteroyltri L glutamate + S-Adenosyl-L-homocysteine + proton ⇌ S-Adenosyl-L-methionine + Tetrahydropteroyltri L glutamate | cytosol | 2.1.1.- | ECIAI1_RS20045 or WP_000153979.1 | -
S-adenosyl-L-methionine:(S)-coclaurine-N-methyltransferase | S-Adenosyl-L-methionine + (S)-Coclaurine ⇌ S-Adenosyl-L-homocysteine + proton + (S)-N-Methylcoclaurine | cytosol | - | ECIAI1_RS07785 or WP_001286566.1 | -
S-adenosylhomocysteine nucleosidase reversible | S-Adenosyl-L-homocysteine + Water ⇌ Adenine + S-Ribosyl-L-homocysteine | cytosol | 3.2.2.9 | ECIAI1_RS00810 and ECIAI1_RS00810 | -
S-ribosylhomocysteine cleavage enzyme | S-Ribosyl-L-homocysteine → 4,5-dihydroxy-2,3-pentanedione + L-homocysteine | cytosol | 4.4.1.21 | WP_001130210.1 or ECIAI1_RS13930 | -
5 methyltetrahydropteroyltriglutamate homocysteine S methyltransferase | 5 Methyltetrahydropteroyltri L glutamate + L-homocysteine → L-methionine + Tetrahydropteroyltri L glutamate | cytosol | 2.1.1.14 | 585034.5.3918_18.peg | -
methionine g lyase | Water + L-methionine → 2-Oxobutanoate + Methanethiol + Ammonium | cytosol | 4.4.1.11 | ECIAI1_RS10125 | -
O-succinylhomoserine lyase (elimination), reversible | Water + O-Succinyl-L-homoserine ⇌ 2-Oxobutanoate + proton + Ammonium + Succinate | cytosol | 4.2.99.9 | ECIAI1_RS20665 or WP_001352864.1 | -
L-methionine methanethiol-lyase | L-methionine ⇌ 2-Aminobut-2-enoate + Methanethiol | cytosol | - | ECIAI1_RS10125 | -
L-methionine-S-oxide reductase, reversible | L-Methionine Sulfoxide + Reduced thioredoxin ⇌ Water + L-methionine + Oxidized thioredoxin | cytosol | 1.8.4.13, 1.8.4.14 | ECIAI1_RS22140 | -
cysteine synthase (Thiosulfate) | O-Acetyl-L-serine + Reduced thioredoxin + thiosulfate(2-) ⇌ Acetate + L-cysteine + proton + Sulfite + Oxidized thioredoxin | cytosol | 2.5.1.47 | ECIAI1_RS12465 | -
Cysteine Desulfhydrase | L-cysteine + Water → Hydrogen sulfide + Ammonium + Pyruvate | cytosol | 4.4.1.1 | ECIAI1_RS15795 or WP_000763931.1 | -
cysteine synthase | O-Acetyl-L-serine + Hydrogen sulfide → Acetate + L-cysteine + proton | cytosol | 2.5.1.47 | 585034.5.2435_5.peg or 585034.5.2441_7.peg | -
Cysteine racemase | L-cysteine ⇌ D-Cysteine | cytosol | - | - | -
D-cysteine desulfhydrase | D-Cysteine + Water ⇌ Hydrogen sulfide + Ammonium + Pyruvate | cytosol | - | - | -
3-sulfolactate bisulfite-lyase | 3-Sulfolactate ⇌ proton + Pyruvate + Sulfite | cytosol | - | WP_001237797.1 or ECIAI1_RS08640 | -
3-Mercaptopyruvate:Cyanide Sulfurtransferase | 3-mercaptopyruvate + Sulfite → Pyruvate + thiosulfate(2-) | cytosol | 2.8.1.2 | WP_000951213.1 or ECIAI1_RS04130 | -
Cysteine Transaminase | 2-Oxoglutarate + L-cysteine ⇌ L-glutamate + 3-mercaptopyruvate | cytosol | 2.6.1.1, 2.6.1.3 | WP_000612044.1 | -
2-keto-4-methylthiobutyrate transamination | 2-keto-4-methylthiobutyrate + L-glutamate → 2-Oxoglutarate + L-methionine | cytosol | 2.6.1.5, 2.6.1.57 | ECIAI1_RS02925 | -
3-Mercaptolactate:NAD+ Oxidoreductase | 3-Mercaptolactate + Nicotinamide adenine dinucleotide ⇌ proton + 3-mercaptopyruvate + Nicotinamide adenine dinucleotide - reduced | cytosol | 1.1.1.27 | ECIAI1_RS18860 | -
3-Mercaptopyruvate Sulfurtransferase | hydrogen cyanide + 3-mercaptopyruvate → proton + Pyruvate + thiocyanate | cytosol | 2.8.1.2 | WP_000951213.1 or ECIAI1_RS04130 | -
O-Acetyl-L-homoserine succinate-lyase (adding cysteine) | O-Acetyl-L-homoserine + L-cysteine → Acetate + L-cystathionine + proton | cytosol | 2.5.1.48 | 585034.5.4039.peg | -
S-adenosyl-L-methionine:S-adenosyl-L-methionine 3-amino-3-carboxypropyltransferase | 3 S-Adenosyl-L-methionine ⇌ 3 5-Methylthioadenosine + 4 proton + Nicotianamine | cytosol | - | ECIAI1_RS12465 | -
RE3009C | Phosphoadenosine phosphosulfate + Reduced thioredoxin → 2 proton + adenosine 3,5-bismonophosphate(4-) + Sulfite + Oxidized thioredoxin | cytosol | - | (ECIAI1_RS14345 and unknown gene) or (WP_000213028.1 or WP_000526474.1) | -
Serine acetyltransferase (EC 2.3.1.30) | Acetyl-CoA + L-serine → O-Acetyl-L-serine + Coenzyme A | cytosol | 2.3.1.30 | 585034.5.3694_1.peg | -
L-Serine Ammonia-Lyase Ec:4.3.1.17 | L-serine → Ammonium + Pyruvate | cytosol | 4.3.1.17 | WP_000624309.1 or WP_000622115.1 or ((ECIAI1_RS14530 or ECIAI1_RS09500 or ECIAI1_RS16320) and (ECIAI1_RS14530 or ECIAI1_RS16320 or ECIAI1_RS09500)) | -

Genes: ECIAI1_RS20045, WP_000153979.1, WP_001007142.1, ECIAI1_RS00810, ECIAI1_RS07785, WP_001286566.1, ECIAI1_RS12465, ECIAI1_RS15795, WP_000763931.1, 585034.5.2435_5.peg, 585034.5.2441_7.peg, WP_000612044.1, 585034.5.3093_18.peg, WP_000951213.1, ECIAI1_RS04130, 585034.5.4106.peg, ECIAI1_RS18860, ECIAI1_RS24030, ECIAI1_RS15385, 585034.5.4039.peg, ECIAI1_RS10125, 585034.5.4114.peg, ECIAI1_RS22140, 585034.5.3918_18.peg, ECIAI1_RS14345, WP_000213028.1, WP_000526474.1, WP_001130210.1, ECIAI1_RS13930, 585034.5.3694_1.peg, ECIAI1_RS20665, WP_001352864.1, WP_001237797.1, ECIAI1_RS08640, ECIAI1_RS02925, WP_000624309.1, WP_000622115.1, ECIAI1_RS14530, ECIAI1_RS09500, ECIAI1_RS16320